A KEGG organism pathway
Organism: Luteolibacter sp. Populi (Prokaryotes > Bacteria > Verrucomicrobiota > Luteolibacter)
Derived from the reference map by orthology, which does not show that the pathway is active here.
Only part of this genome's gene assignments is listed here.

## Reactions
  L-Selenocysteine => L-Alanine + Hydrogen selenide. L-Selenocysteine + Reduced acceptor <=> Hydrogen selenide + L-Alanine + Acceptor (R03599, EC 4.4.1.16). Catalysed by cysteine desulfurase / selenocysteine lyase: ABWK72_10635.
  Selenate => Adenylyl selenate. ATP + Selenate <=> Diphosphate + Adenylyl selenate (R04929, EC 2.7.7.4). Catalysed by sulfate adenylyltransferase subunit 1: cysN (ABWK72_13430); sulfate adenylyltransferase subunit 2: cysD (ABWK72_13435).
  L-Selenocysteine => L-Selenocystathionine. O-Phosphorylhomoserine + L-Selenocysteine <=> L-Selenocystathionine + Orthophosphate (R04944, EC 2.5.1.48). Catalysed by cystathionine gamma-synthase: ABWK72_01205.
  Selenohomocysteine => L-Selenomethionine. Selenohomocysteine + 5-Methyltetrahydropteroyltri-L-glutamate <=> L-Selenomethionine + Tetrahydropteroyltri-L-glutamate (R09365, EC 2.1.1.13, 2.1.1.14). Catalysed by 5-methyltetrahydrofolate--homocysteine methyltransferase: metH (ABWK72_08945); 5-methyltetrahydropteroyltriglutamate--homocysteine methyltransferase: metE (ABWK72_12510).
  L-Selenocysteine => L-Selenocystathionine. O-Succinyl-L-homoserine + L-Selenocysteine <=> L-Selenocystathionine + Succinate (R04946, EC 2.5.1.48). Catalysed by cystathionine gamma-synthase: ABWK72_01205.

This pathway is Selenocompound metabolism - Luteolibacter sp. Populi.
KEGG pathway lup00450
Class: Metabolism > Metabolism of other amino acids
